One subsystem of protein (wtscott31/megasphaera-mjr8396c-gem), a genome-scale metabolic model of an organism or community that the file does not name: 8 reactions and 8 genes.

reaction | equation | compartment | EC | gene rule | PMID
hydrogen-carbonate:L-glutamine amido-ligase (ADP-forming, carbamate-phosphorylating) | H2O + 2 ATP + L-Glutamine + H2CO3 -> Phosphate + 2 H+ + 2 ADP + L-Glutamate + Carbamoylphosphate | cytosol | 6.3.5.5 | WP_003808613.1 and WP_038444281.1 | -
Acetyl-CoA:L-glutamate N-acetyltransferase | L-Glutamate + Acetyl-CoA -> H+ + CoA + N-Acetyl-L-glutamate | cytosol | 2.3.1.1 | WP_035010903.1 or WP_038444554.1 | -
ATP:N-acetyl-L-glutamate 5-phosphotransferase | ATP + N-Acetyl-L-glutamate <-> ADP + n-acetylglutamyl-phosphate | cytosol | 2.7.2.8 | WP_038444552.1 | -
N-acetyl-L-glutamate-5-semialdehyde:NADP+ 5-oxidoreductase (phosphrylating) | Phosphate + NADP + 2-Acetamido-5-oxopentanoate <-> H+ + NADPH + n-acetylglutamyl-phosphate | cytosol | 1.2.1.38 | WP_026645968.1 | -
N2-Acetyl-L-ornithine:2-oxoglutarate aminotransferase | 2-Oxoglutarate + N-Acetylornithine <-> L-Glutamate + 2-Acetamido-5-oxopentanoate | cytosol | 2.6.1.11 | WP_033499814.1 | -
L-Citrulline:L-aspartate ligase (AMP-forming) | ATP + L-Aspartate + Citrulline -> PPi + 2 H+ + AMP + L-Argininosuccinate | cytosol | 6.3.4.5 | WP_011743278.1 | -
2-(Nomega-L-arginino)succinate arginine-lyase (fumarate-forming) | L-Argininosuccinate <-> Fumarate + L-Arginine | cytosol | 4.3.2.1 | WP_035010903.1 | -
rxn07456 | 2 ATP + NH3 + H2CO3 -> Phosphate + 2 H+ + 2 ADP + Carbamoylphosphate | cytosol | 6.3.5.5 | WP_003808613.1 and WP_038444281.1 | -

Genes: WP_035010903.1, WP_038444554.1, WP_003808613.1, WP_038444281.1, WP_011743278.1, WP_033499814.1, WP_038444552.1, WP_026645968.1

Subsystem: L-arginine biosynthesis III (via N-acetyl-L-citrulline)